Cardiolipin Biosynthesis CL(14:1(11Z)/16:1(11Z)/16:1(11Z)/18:1(11Z)) (PW010066)

Organism: Saccharomyces cerevisiae S288C
Source: YMDB

Reactions of these enzymes among the pathway's metabolites
1. PA(14:1(11Z)/16:1(11Z)) + Hydrogen Ion + Cytidine triphosphate => Pyrophosphate + CDP-DG(14:1(11Z)/16:1(11Z)); enzyme: Phosphatidate cytidylyltransferase (CDS1), Phosphatidate cytidylyltransferase, mitochondrial (TAM41)
2. CDP-DG(14:1(11Z)/16:1(11Z)) + Glycerol 3-phosphate => PGP(14:1(11Z)/16:1(11Z)) + Hydrogen Ion + Cytidine monophosphate; enzyme: CDP-diacylglycerol--glycerol-3-phosphate 3-phosphatidyltransferase (PGS1)
3. PGP(14:1(11Z)/16:1(11Z)) + Water => Phosphate + PG(14:1(11Z)/16:1(11Z)); enzyme: Phosphatidylglycerophosphatase GEP4, mitochondrial (GEP4)
4. PG(14:1(11Z)/16:1(11Z)) + CDP-DG(16:1(11Z)/18:1(11Z)) => Cytidine monophosphate + Hydrogen Ion + CL(14:1(11Z)/16:1(11Z)/16:1(11Z)/18:1(11Z)); enzyme: Cardiolipin synthase (CRD1)
5. CL(14:1(11Z)/16:1(11Z)/16:1(11Z)/18:1(11Z)) => 1-MLCL(0:0/16:0/16:0/16:0); enzyme: Cld1p (N1P9W4)
6. 2-MLCL(16:0/16:0/16:0/0:0) => CL(14:1(11Z)/16:1(11Z)/16:1(11Z)/18:1(11Z)); enzyme: Taz1p (N1NWI7)

Proteins
Probable 1-acyl-sn-glycerol-3-phosphate acyltransferase (SLC1, YDL052C, P33333); Glycerol-3-phosphate O-acyltransferase 1 (GPT1, YBL011W, P32784); Glycerol-3-phosphate O-acyltransferase 2 (GPT2, YKR067W, P36148); Lysophospholipid acyltransferase (ALE1, YOR175C, Q08548); CDP-diacylglycerol--glycerol-3-phosphate 3-phosphatidyltransferase (PGS1, YCL004W, P25578); Phosphatidate cytidylyltransferase (CDS1, YBR029C, P38221); Cardiolipin synthase (CRD1, YDL142C, Q07560); Lipase 5 (TGL5, YOR081C, Q12043); Lipase 4 (TGL4, YKR089C, P36165); Phosphatidylglycerophosphatase GEP4, mitochondrial (GEP4, YHR100C, P38812); Taz1p (N1NWI7); Cld1p (N1P9W4); Mitochondrial distribution and morphology protein 35 (MDM35, YKL053C-A, O60200); Mitochondrial distribution and morphology protein 10 (MDM10, YAL010C, P18409); Maintenance of mitochondrial morphology protein 1 (MMM1, YLL006W, P41800); Mitochondrial distribution and morphology protein 34 (MDM34, YGL219C, P53083); Phosphatidate cytidylyltransferase, mitochondrial (TAM41, YGR046W, P53230); Protein UPS1, mitochondrial (UPS1, YLR193C, Q05776); Lysophosphatidic acid:oleoyl-CoA acyltransferase 1 (LOA1, YPR139C, Q06508); Mitochondrial distribution and morphology protein 12 (MDM12, YOL009C, Q92328)

Metabolites
Coenzyme A; Glycerol 3-phosphate; Pyrophosphate; LPA(16:0/0:0); Cytidine triphosphate; Palmityl-CoA; Dihydroxyacetone phosphate; Cytidine monophosphate; NADPH; NADP; hexadec-2-enoyl-CoA; palmitoyl-CoA; hydron; water; phosphate; PA(16:0/16:1(9Z)); CL(14:1(11Z)/16:1(11Z)/16:1(11Z)/18:1(11Z)); 1-MLCL(0:0/16:0/16:0/16:0); 2-MLCL(16:0/16:0/16:0/0:0); CDP-DG(14:1(11Z)/16:1(11Z)); CDP-DG(16:1(11Z)/18:1(11Z)); PA(14:1(11Z)/16:1(11Z)); PGP(14:1(11Z)/16:1(11Z)); PG(14:1(11Z)/16:1(11Z)); Glycerone phosphate